Arginine and proline metabolism in an organism or community that the file does not name
Subsystem of Model Exported from COBRA Toolbox (emilpaulitz/PCM), a genome-scale metabolic model of an organism or community that the file does not name. It holds 44 reactions and 22 genes.

- H2O, water + 2 Adenosine 5-triphosphate + Glutamine + Bicarbonate + 3.20349 prot_G00283 + 1.25748 prot_G00911 => 2 Adenosine 5-diphosphate + Orthophosphate + Glutamate + 2 H+, proton + Carbamoyl phosphate in the chloroplast. CBP synthase (EC 6.3.5.5), encoded by ATTanz_1_1G36510 and ATTanz_1_3G36820.
- Adenosine 5-diphosphate + N-Acetyl-L-glutamate 5-phosphate + 0.04452 prot_G00904 => Adenosine 5-triphosphate + H+, proton + N-Acetyl-L-glutamate in the chloroplast. ATP:N-acetyl-L-glutamate 5-phosphotransferase (reversible) (EC 2.7.2.8), encoded by ATTanz_1_3G53040.
- H2O, water + 2 Adenosine 5-triphosphate + CO2, carbon dioxide + Ammonia + 6.30003 prot_Q42601 => 2 Adenosine 5-diphosphate + Orthophosphate + 3 H+, proton + Carbamoyl phosphate in the chloroplast. carbon-dioxide:ammonia ligase (ADP-forming,carbamate-phosphorylating) (EC 6.3.4.16), encoded by At1g29900. Imported from aragem model, gpr from Uniprot
- Nicotinamide adenine dinucleotide - reduced + alpha-Ketoglutarate, 2-Oxoglutarate + H+, proton + Ammonia + 0.168154 prot_Q9LV03 => H2O, water + Glutamate + Nicotinamide adenine dinucleotide in the chloroplast. L-glutamate:NAD+ oxidoreductase (deaminating) (reversible) (EC 1.4.1.14, 1.4.1.2, 1.4.1.3), encoded by At5g53460. Imported from aragem model, gpr from Uniprot
- H2O, water + Glutamate + Nicotinamide adenine dinucleotide + 0.414779 prot_Q9LV03 => Nicotinamide adenine dinucleotide - reduced + alpha-Ketoglutarate, 2-Oxoglutarate + H+, proton + Ammonia in the chloroplast. L-glutamate:NAD+ oxidoreductase (deaminating) (EC 1.4.1.14, 1.4.1.2, 1.4.1.3), encoded by At5g53460. Imported from aragem model, gpr from Uniprot
- Nicotinamide adenine dinucleotide phosphate - reduced + alpha-Ketoglutarate, 2-Oxoglutarate + H+, proton + Ammonia + 0.447034 prot_standard => H2O, water + Nicotinamide adenine dinucleotide phosphate + Glutamate in the chloroplast. L-glutamate:NADP+ oxidoreductase (deaminating) (reversible) (EC 1.4.1.13, 1.4.1.3, 1.4.1.4), no gene assigned. Imported from aragem model, gpr from Uniprot
- H2O, water + Nicotinamide adenine dinucleotide phosphate + Glutamate + 0.447034 prot_standard => Nicotinamide adenine dinucleotide phosphate - reduced + alpha-Ketoglutarate, 2-Oxoglutarate + H+, proton + Ammonia in the chloroplast. L-glutamate:NADP+ oxidoreductase (deaminating) (EC 1.4.1.13, 1.4.1.3, 1.4.1.4), no gene assigned. Imported from aragem model, gpr from Uniprot
- alpha-Ketoglutarate, 2-Oxoglutarate + Aspartate + 0.0205236 prot_G00500 => Glutamate + Oxaloacetate in the chloroplast. L-Aspartate:2-oxoglutarate aminotransferase (EC 2.6.1.1), encoded by ATTanz_1_2G22260.
- [FA0705] CoA 2:0 [Acetyl coenzyme A] + Glutamate + H+, proton + 23.9241 prot_Q84JF4 => N-Acetyl-L-glutamate + Coenzyme A in the chloroplast. acetyl-CoA:L-glutamate N-acetyltransferase (EC 2.3.1.1), encoded by At2g22910.
- N-Acetyl-L-glutamate + Coenzyme A + 23.9241 prot_Q84JF4 => [FA0705] CoA 2:0 [Acetyl coenzyme A] + Glutamate + H+, proton in the chloroplast. acetyl-CoA:L-glutamate N-acetyltransferase (reversible) (EC 2.3.1.1), encoded by At2g22910.
- [FA0705] CoA 2:0 [Acetyl coenzyme A] + Glutamate + H+, proton + 17.3483 prot_Q9ZUR7 => N-Acetyl-L-glutamate + Coenzyme A in the chloroplast. acetyl-CoA:L-glutamate N-acetyltransferase (EC 2.3.1.1), encoded by At2g37500.
- N-Acetyl-L-glutamate + Coenzyme A + 17.3483 prot_Q9ZUR7 => [FA0705] CoA 2:0 [Acetyl coenzyme A] + Glutamate + H+, proton in the chloroplast. acetyl-CoA:L-glutamate N-acetyltransferase (reversible) (EC 2.3.1.1), encoded by At2g37500.
- [FA0705] CoA 2:0 [Acetyl coenzyme A] + Glutamate + H+, proton + 24.0011 prot_B5X4Z4 => N-Acetyl-L-glutamate + Coenzyme A in the chloroplast. acetyl-CoA:L-glutamate N-acetyltransferase (EC 2.3.1.1), encoded by At4g37670.
- N-Acetyl-L-glutamate + Coenzyme A + 24.0011 prot_B5X4Z4 => [FA0705] CoA 2:0 [Acetyl coenzyme A] + Glutamate + H+, proton in the chloroplast. acetyl-CoA:L-glutamate N-acetyltransferase (reversible) (EC 2.3.1.1), encoded by At4g37670.
- Glutamate + Oxaloacetate + 0.0205236 prot_G00500 => alpha-Ketoglutarate, 2-Oxoglutarate + Aspartate in the chloroplast. L-Aspartate:2-oxoglutarate aminotransferase (reversible) (EC 2.6.1.1), encoded by ATTanz_1_2G22260.
- alpha-Ketoglutarate, 2-Oxoglutarate + Aspartate + 0.0206248 prot_G01112 => Glutamate + Oxaloacetate in the chloroplast. L-Aspartate:2-oxoglutarate aminotransferase (EC 2.6.1.1), encoded by ATTanz_1_4G39110.
- Glutamate + Oxaloacetate + 0.0206248 prot_G01112 => alpha-Ketoglutarate, 2-Oxoglutarate + Aspartate in the chloroplast. L-Aspartate:2-oxoglutarate aminotransferase (reversible) (EC 2.6.1.1), encoded by ATTanz_1_4G39110.
- alpha-Ketoglutarate, 2-Oxoglutarate + L-Ornithine + H+, proton + 0.447034 prot_standard => Glutamate + L-glutamic in the chloroplast. L-ornithine:2-oxo-acid aminotransferase (EC 2.6.1.13), no gene assigned. Evidence and GPR from Uniprot or BRENDA
- Glutamate + L-glutamic + 0.447034 prot_standard => alpha-Ketoglutarate, 2-Oxoglutarate + L-Ornithine + H+, proton in the chloroplast. L-ornithine:2-oxo-acid aminotransferase (reversible) (EC 2.6.1.13), no gene assigned. Evidence and GPR from Uniprot or BRENDA
- alpha-Ketoglutarate, 2-Oxoglutarate + H+, proton + N-Acetylornithine + 7.26111 prot_G00203 => Glutamate + N-Acetyl-L-glutamate 5-semialdehyde in the chloroplast. N2-Acetyl-L-ornithine:2-oxoglutarate aminotransferase (EC 2.6.1.11), encoded by ATTanz_1_1G72200.
- Glutamate + H+, proton + N-Acetylornithine + 0.447034 prot_standard => L-Ornithine + N-Acetyl-L-glutamate in the chloroplast. N2-Acetyl-L-ornithine:L-glutamate N-acetyltransferase (EC 2.3.1.35), no gene assigned.
- L-Ornithine + Urea + 0.00931979 prot_Q9ZPF5 => H2O, water + L-Arginine in the chloroplast. L-arginine amidinohydrolase (reversible) (EC 3.5.3.1), encoded by At4g08870. Imported from aragem model, gpr from Uniprot
- H2O, water + Glutamine + 2.94863 prot_G00532 => Glutamate + Ammonia in the chloroplast. L-glutamine amidohydrolase (EC 1.4.7.1, 2.6.1.85, 6.3.4.2, 6.3.5.5), encoded by ATTanz_1_2G28430.
- Glutamate + N-Acetyl-L-glutamate 5-semialdehyde + 7.26111 prot_G00203 => alpha-Ketoglutarate, 2-Oxoglutarate + H+, proton + N-Acetylornithine in the chloroplast. N2-Acetyl-L-ornithine:2-oxoglutarate aminotransferase (reversible) (EC 2.6.1.11), encoded by ATTanz_1_1G72200.
- L-Arginine + 2 H+, proton + Fumarate + 0.004573 prot_G01322 => N-(L-Arginino)succinate in the chloroplast. 2-(Nomega-L-arginino)succinate arginine-lyase (fumarate-forming) (reversible) (EC 4.3.2.1), encoded by ATTanz_1_5G19070.
- N-(L-Arginino)succinate + 0.004573 prot_G01322 => L-Arginine + 2 H+, proton + Fumarate in the chloroplast. 2-(Nomega-L-arginino)succinate arginine-lyase (fumarate-forming) (EC 4.3.2.1), encoded by ATTanz_1_5G19070.
- H2O, water + L-Arginine + 0.00931979 prot_Q9ZPF5 => L-Ornithine + Urea in the chloroplast. L-arginine amidinohydrolase (EC 3.5.3.1), encoded by At4g08870. Imported from aragem model, gpr from Uniprot
- L-Ornithine + Carbamoyl phosphate + 0.0126737 prot_G00050 => Orthophosphate + L-Citrulline in the chloroplast. Carbamoyl-phosphate:L-ornithine carbamoyltransferase (EC 2.1.3.3), encoded by ATTanz_1_1G67150.
- Orthophosphate + L-Citrulline + 0.105614 prot_G00050 => L-Ornithine + Carbamoyl phosphate in the chloroplast. Carbamoyl-phosphate:L-ornithine carbamoyltransferase (reversible) (EC 2.1.3.3), encoded by ATTanz_1_1G67150.
- Adenosine 5-triphosphate + Aspartate + L-Citrulline + 0.722831 prot_G01120 => Adenosine 5-monophosphate + Diphosphate, Pyrophosphate + N-(L-Arginino)succinate in the chloroplast. L-Citrulline:L-aspartate ligase (AMP-forming) (EC 6.3.4.5), encoded by ATTanz_1_4G31810.
- L-Arginine + 1.92361 prot_Q9SI64 => Agmatine + CO2, carbon dioxide in the chloroplast. L-arginine carboxy-lyase (agmatine-forming) (EC 4.1.1.19), encoded by At2g16500. Imported from aragem model, gpr from Uniprot
- H2O, water + Agmatine + 3.51667 prot_Q9ZPF5 => Urea + Putrescine in the chloroplast. agmatine amidinohydrolase (EC 3.5.3.11), encoded by At4g08870. Imported from aragem model, gpr from Uniprot
- L-Arginine + 1.94997 prot_O23141 => Agmatine + CO2, carbon dioxide in the chloroplast. L-arginine carboxy-lyase (agmatine-forming) (EC 4.1.1.19), encoded by At4g34710. Imported from aragem model, gpr from Uniprot
- Nicotinamide adenine dinucleotide phosphate - reduced + 2 H+, proton + (S)-1-pyrroline-5-carboxylate + 0.447034 prot_standard => Nicotinamide adenine dinucleotide phosphate + L-Proline in the chloroplast. L-proline:NADP+ 5-oxidoreductase (reversible) (EC 1.5.1.2), no gene assigned.
- Nicotinamide adenine dinucleotide phosphate + L-Proline + 0.447034 prot_standard => Nicotinamide adenine dinucleotide phosphate - reduced + 2 H+, proton + (S)-1-pyrroline-5-carboxylate in the chloroplast. L-proline:NADP+ 5-oxidoreductase (EC 1.5.1.2), no gene assigned.
- Adenosine 5-triphosphate + H+, proton + N-Acetyl-L-glutamate + 0.04452 prot_G00904 => Adenosine 5-diphosphate + N-Acetyl-L-glutamate 5-phosphate in the chloroplast. ATP:N-acetyl-L-glutamate 5-phosphotransferase (EC 2.7.2.8), encoded by ATTanz_1_3G53040.
- Nicotinamide adenine dinucleotide phosphate - reduced + N-Acetyl-L-glutamate 5-phosphate + 6.9443 prot_G00518 => Nicotinamide adenine dinucleotide phosphate + Orthophosphate + H+, proton + N-Acetyl-L-glutamate 5-semialdehyde in the chloroplast. N-acetyl-L-glutamate-5-semialdehyde:NADP+ 5-oxidoreductase (phosphrylating) (reversible) (EC 1.2.1.38), encoded by ATTanz_1_2G20120.
- H2O, water + H+, proton + (S)-1-pyrroline-5-carboxylate => L-glutamic in the chloroplast. (spontaneous) (reversible), no gene assigned.
- L-glutamic => H2O, water + H+, proton + (S)-1-pyrroline-5-carboxylate in the chloroplast. (spontaneous), no gene assigned.
- H2O, water + Glutamine + 5.082 prot_G00490 => Glutamate + Ammonia in the chloroplast. L-glutamine amidohydrolase (EC 1.4.7.1, 2.6.1.85, 6.3.4.2, 6.3.5.5), encoded by ATTanz_1_2G40430.
- H2O, water + Glutamine + 5.05549 prot_G01377 => Glutamate + Ammonia in the chloroplast. L-glutamine amidohydrolase (EC 1.4.7.1, 2.6.1.85, 6.3.4.2, 6.3.5.5), encoded by ATTanz_1_5G13010.
- H2O, water + Glutamine + 6.92431 prot_G01262 => Glutamate + Ammonia in the chloroplast. L-glutamine amidohydrolase (EC 1.4.7.1, 2.6.1.85, 6.3.4.2, 6.3.5.5), encoded by ATTanz_1_5G53180.
- H2O, water + N-Acetylornithine + 0.447034 prot_standard => Acetate + L-Ornithine + H+, proton in the chloroplast. N2-acetyl-L-ornithine amidohydrolase (EC 3.5.1.14, 3.5.1.16), no gene assigned. Evidence and GPR from Uniprot or BRENDA
- Nicotinamide adenine dinucleotide phosphate + Orthophosphate + H+, proton + N-Acetyl-L-glutamate 5-semialdehyde + 6.9443 prot_G00518 => Nicotinamide adenine dinucleotide phosphate - reduced + N-Acetyl-L-glutamate 5-phosphate in the chloroplast. N-acetyl-L-glutamate-5-semialdehyde:NADP+ 5-oxidoreductase (phosphrylating) (EC 1.2.1.38), encoded by ATTanz_1_2G20120.

Genes: ATTanz_1_1G36510, ATTanz_1_3G36820, At1g29900, At5g53460, ATTanz_1_2G28430, ATTanz_1_2G40430, ATTanz_1_5G13010, ATTanz_1_5G53180, At2g22910, At2g37500, At4g37670, ATTanz_1_2G22260, ATTanz_1_4G39110, At4g08870, At2g16500, At4g34710, ATTanz_1_5G19070, ATTanz_1_1G67150, ATTanz_1_4G31810, ATTanz_1_1G72200, ATTanz_1_3G53040, ATTanz_1_2G20120